Organism: Homo sapiens
Category: Metabolic

## Summary
A triglyceride (TG, triacylglycerol, TAG, or triacylglyceride) is an ester derived from glycerol and three fatty acids. Triglycerides are the main constituents of body fat in humans and other animals, as well as vegetable fat. They are also present in the blood to enable the bidirectional transference of adipose fat and blood glucose from the liver, and are a major component of human skin oils. (Wikipedia) De novo biosynthesis of triglycerides is also known as the phosphatidic acid pathway, and it is mainly associated with the liver and adipose tissue. All membrane-localized enzymes are coloured dark green in the image. First, dihydroxyacetone phosphate (or glycerone phosphate) from glycolysis is used by the cytosolic enzyme glycerol-3-phosphate dehydrogenase [NAD(+)] to synthesize sn-glycerol 3-phosphate. Second, the mitochondrial outer membrane enzyme glycerol-3-phosphate acyltransferase esterifies an acyl-group to the sn-1 position of sn-glycerol 3-phosphate to form 1-acyl-sn-glycerol 3-phosphate (lysophosphatidic acid or LPA). The next three steps are localized to the endoplasmic reticulum membrane. The enzyme 1-acyl-sn-glycerol-3-phosphate acyltransferase converts LPA into phosphatidic acid (1,2-diacyl-sn-glycerol 3-phosphate) by esterifying an acyl-group to the sn-2 position of the glycerol backbone. Next, magnesium-dependent phosphatidate phosphatase catalyzes the conversion of phosphatidic acid into diacylglycerol. Last, the enzyme diacylglycerol O-acyltransferase synthesizes triacylglycerol from diacylglycerol and a fatty acyl-CoA.

## Reactions and transport
1. NADH + Dihydroxyacetone phosphate + Hydrogen Ion => NAD + Glycerol 3-phosphate; catalyst: Glycerol-3-phosphate dehydrogenase [NAD(+)], cytoplasmic (GPD1)
2. Glycerol 3-phosphate + Erucoyl-CoA => Coenzyme A + LPA(22:1(13Z)/0:0); catalyst: Glycerol-3-phosphate acyltransferase 1, mitochondrial (GPAM)
3. LPA(22:1(13Z)/0:0) + gamma-Linolenoyl-CoA => Coenzyme A + PA(22:1(13Z)/18:3(6Z,9Z,12Z)); catalyst: 1-acyl-sn-glycerol-3-phosphate acyltransferase alpha (AGPAT1)
4. Water + PA(22:1(13Z)/18:3(6Z,9Z,12Z)) => DG(22:1(13Z)/18:3(6Z,9Z,12Z)/0:0) + Phosphate; catalyst: Phosphatidate phosphatase LPIN1 (LPIN1)
5. DG(22:1(13Z)/18:3(6Z,9Z,12Z)/0:0) + Adrenoyl-CoA => Coenzyme A + TG(22:1(13Z)/18:3(6Z,9Z,12Z)/22:4(7Z,10Z,13Z,16Z)); catalyst: Diacylglycerol O-acyltransferase 1 (DGAT1)

## Linked pathways
Glycolysis via Dihydroxyacetone phosphate

## Proteins
Glycerol-3-phosphate acyltransferase 1, mitochondrial (GPAM, Q9HCL2); Glycerol-3-phosphate dehydrogenase [NAD(+)], cytoplasmic (GPD1, P21695); 1-acyl-sn-glycerol-3-phosphate acyltransferase alpha (AGPAT1, Q99943); Diacylglycerol O-acyltransferase 1 (DGAT1, O75907); Phosphatidate phosphatase LPIN1 (LPIN1, Q14693)

## Metabolites
Adrenoyl-CoA; Coenzyme A; DG(22:1(13Z)/18:3(6Z,9Z,12Z)/0:0); Dihydroxyacetone phosphate; Erucoyl-CoA; Glycerol 3-phosphate; Hydrogen Ion; LPA(22:1(13Z)/0:0); NAD; NADH; PA(22:1(13Z)/18:3(6Z,9Z,12Z)); Phosphate; TG(22:1(13Z)/18:3(6Z,9Z,12Z)/22:4(7Z,10Z,13Z,16Z)); Water; gamma-Linolenoyl-CoA

## References
PMID 18238778, PMID 21873652, PMID 16214399, PMID 8944226, PMID 24549054, PMID 7772607, PMID 14702039, PMID 17974005

Pathway: De Novo Triacylglycerol Biosynthesis TG(22:1(13Z)/18:3(6Z,9Z,12Z)/22:4(7Z,10Z,13Z,16Z)) (SMP0023629, PW024504)